Lysine metabolism in Geobacillus vulcani PSS1
Subsystem of AGORA 1.03 Geobacillus vulcani PSS1, a genome-scale metabolic model of Geobacillus vulcani PSS1. It holds 10 reactions and 10 genes.

1. Lysine biosynthesis AAA pathway 2/AcetylCoA to Lysine
   N2-Acetyl-L-aminoadipyl-delta-phosphate + NADPH => N2-Acetyl-L-aminoadipate semialdehyde + NADP+ + phosphate  (cytosol)
   Genes: g.241237.CDS.3069

2. 5-Aminopentanamide amidohydrolase, EC 3.5.1.30
   5-Aminopentanamide + H2O => 5-Aminopentanoate + Ammonium  (cytosol)
   Genes: g.241237.CDS.2289 or g.241237.CDS.2289

3. N-acetyl-L,L-diaminopimelate deacetylase irreversible
   H2O + N6-Acetyl-LL-2,6-diaminoheptanedioate => LL-2,6-Diaminoheptanedioate + acetate  (cytosol)
   Genes: g.241237.CDS.3267 or g.241237.CDS.3211 or g.241237.CDS.752

4. diaminopimelate epimerase, EC 5.1.1.7
   LL-2,6-Diaminoheptanedioate <=> meso-2,6-Diaminoheptanedioate  (cytosol)
   Genes: g.241237.CDS.1478

5. diaminopimelate decarboxylase, EC 4.1.1.20
   meso-2,6-Diaminoheptanedioate + H+ => CO2 + L-lysinium(1+)  (cytosol)
   Genes: g.241237.CDS.1952

6. lysine decarboxylase, EC 4.1.1.18
   H+ + L-lysinium(1+) => 1,5-Diaminopentane + CO2  (cytosol)
   Genes: g.241237.CDS.1154 or g.241237.CDS.3258

7. Dihydrodipicolinate reductase (NADPH), reversible
   2,3-Dihydrodipicolinate + H+ + NADPH <=> NADP+ + 2,3,4,5-Tetrahydrodipicolinate  (cytosol)

8. L,L-diaminopimelate aminotransferase (irreversible)
   L-glutamate(1-) + H2O + H+ + 2,3,4,5-Tetrahydrodipicolinate => LL-2,6-Diaminoheptanedioate + 2-Oxoglutarate  (cytosol)

9. Acetyl-L,L-diaminopimelate aminotransferase
   2-Oxoglutarate + N6-Acetyl-LL-2,6-diaminoheptanedioate <=> N Acetyl L 2 amino 6 oxopimelate + L-glutamate(1-)  (cytosol)
   Genes: g.241237.CDS.136

10. L-2-Amino-6-oxopimelate conversion to 2,3,4,5-Tetrahydrodipicolinate (spontaneous)
   L-2-Amino-6-oxopimelate => H2O + H+ + 2,3,4,5-Tetrahydrodipicolinate  (cytosol)
   Genes: unknown gene